Pathway: Fatty acid metabolism - Marinobacterium aestuarii
KEGG pathway mars01212
Organism: Marinobacterium aestuarii (Prokaryotes > Bacteria > other Gammaproteobacteria > Marinobacterium)
The steps and any description are KEGG's general ones. This genome's genes are matched to them by orthology.
Class: Pathway map

Fatty acid biosynthesis, elongation (module M00083, complete in this genome):
1) Acetyl-[acyl-carrier protein] + Malonyl-[acyl-carrier protein] => Acetoacetyl-[acp]. Acetyl-[acyl-carrier protein] + Malonyl-[acyl-carrier protein] <=> Acetoacetyl-[acp] + CO2 + Acyl-carrier protein (R04355, EC 2.3.1.179, 2.3.1.41). Catalysed by 3-oxoacyl-[acyl-carrier-protein] synthase I: A8C75_21090; 3-oxoacyl-[acyl-carrier-protein] synthase II: A8C75_09350.
2) Acetoacetyl-[acp] => (3R)-3-Hydroxybutanoyl-[acyl-carrier protein]. (3R)-3-Hydroxybutanoyl-[acyl-carrier protein] + NADP+ <=> Acetoacetyl-[acp] + NADPH + H+ (R04533, EC 1.1.1.100). Catalysed by 3-oxoacyl-[acyl-carrier protein] reductase: A8C75_02210, A8C75_02245, fabG (A8C75_05935), fabG (A8C75_06955), fabG (A8C75_09340), A8C75_15820, A8C75_19390.
3) (3R)-3-Hydroxybutanoyl-[acyl-carrier protein] => But-2-enoyl-[acyl-carrier protein]. (3R)-3-Hydroxybutanoyl-[acyl-carrier protein] <=> But-2-enoyl-[acyl-carrier protein] + H2O (R04428, EC 4.2.1.59). Catalysed by 3-hydroxyacyl-[acyl-carrier protein] dehydratase / trans-2-decenoyl-[acyl-carrier protein] isomerase: A8C75_21085; 3-hydroxyacyl-[acyl-carrier-protein] dehydratase: A8C75_02940.
4) But-2-enoyl-[acyl-carrier protein] => Butyryl-[acp]. Butyryl-[acp] + NAD+ <=> But-2-enoyl-[acyl-carrier protein] + NADH + H+ (R04429, EC 1.3.1.9). Catalysed by enoyl-[acyl-carrier protein] reductase I: A8C75_14425; enoyl-[acyl-carrier protein] reductase / trans-2-enoyl-CoA reductase (NAD+): A8C75_07695. Alternatively: Butyryl-[acp] + NADP+ <=> But-2-enoyl-[acyl-carrier protein] + NADPH + H+ (R04430, EC 1.3.1.10). Catalysed by enoyl-[acyl-carrier protein] reductase I: A8C75_14425.
5) Butyryl-[acp] + Malonyl-[acyl-carrier protein] => 3-Oxohexanoyl-[acp]. Butyryl-[acp] + Malonyl-[acyl-carrier protein] <=> 3-Oxohexanoyl-[acp] + CO2 + Acyl-carrier protein (R04952, EC 2.3.1.179, 2.3.1.41). Catalysed by 3-oxoacyl-[acyl-carrier-protein] synthase I: A8C75_21090; 3-oxoacyl-[acyl-carrier-protein] synthase II: A8C75_09350.
6) 3-Oxohexanoyl-[acp] => (3R)-3-Hydroxyhexanoyl-[acyl-carrier protein]. (3R)-3-Hydroxyhexanoyl-[acyl-carrier protein] + NADP+ <=> 3-Oxohexanoyl-[acp] + NADPH + H+ (R04953, EC 1.1.1.100). Catalysed by 3-oxoacyl-[acyl-carrier protein] reductase: A8C75_02210, A8C75_02245, fabG, A8C75_15820, A8C75_19390.
7) (3R)-3-Hydroxyhexanoyl-[acyl-carrier protein] => trans-Hex-2-enoyl-[acp]. (3R)-3-Hydroxyhexanoyl-[acyl-carrier protein] <=> trans-Hex-2-enoyl-[acp] + H2O (R04954, EC 4.2.1.59). Catalysed by 3-hydroxyacyl-[acyl-carrier protein] dehydratase / trans-2-decenoyl-[acyl-carrier protein] isomerase: A8C75_21085; 3-hydroxyacyl-[acyl-carrier-protein] dehydratase: A8C75_02940.
8) trans-Hex-2-enoyl-[acp] => Hexanoyl-[acp]. Hexanoyl-[acp] + NAD+ <=> trans-Hex-2-enoyl-[acp] + NADH + H+ (R04955, EC 1.3.1.9). Catalysed by enoyl-[acyl-carrier protein] reductase I: A8C75_14425; enoyl-[acyl-carrier protein] reductase / trans-2-enoyl-CoA reductase (NAD+): A8C75_07695. Alternatively: Hexanoyl-[acp] + NADP+ <=> trans-Hex-2-enoyl-[acp] + NADPH + H+ (R04956, EC 1.3.1.10). Catalysed by enoyl-[acyl-carrier protein] reductase I: A8C75_14425.
9) Hexanoyl-[acp] + Malonyl-[acyl-carrier protein] => 3-Oxooctanoyl-[acp]. Hexanoyl-[acp] + Malonyl-[acyl-carrier protein] <=> 3-Oxooctanoyl-[acp] + CO2 + Acyl-carrier protein (R04957, EC 2.3.1.179, 2.3.1.41). Catalysed by 3-oxoacyl-[acyl-carrier-protein] synthase I: A8C75_21090; 3-oxoacyl-[acyl-carrier-protein] synthase II: A8C75_09350.
10) 3-Oxooctanoyl-[acp] => (3R)-3-Hydroxyoctanoyl-[acyl-carrier protein]. (3R)-3-Hydroxyoctanoyl-[acyl-carrier protein] + NADP+ <=> 3-Oxooctanoyl-[acp] + NADPH + H+ (R04536, EC 1.1.1.100). Catalysed by 3-oxoacyl-[acyl-carrier protein] reductase: A8C75_02210, A8C75_02245, fabG, A8C75_15820, A8C75_19390.
11) (3R)-3-Hydroxyoctanoyl-[acyl-carrier protein] => trans-Oct-2-enoyl-[acp]. (3R)-3-Hydroxyoctanoyl-[acyl-carrier protein] <=> trans-Oct-2-enoyl-[acp] + H2O (R04537, EC 4.2.1.59). Catalysed by 3-hydroxyacyl-[acyl-carrier protein] dehydratase / trans-2-decenoyl-[acyl-carrier protein] isomerase: A8C75_21085; 3-hydroxyacyl-[acyl-carrier-protein] dehydratase: A8C75_02940.
12) trans-Oct-2-enoyl-[acp] => Octanoyl-[acp]. Octanoyl-[acp] + NAD+ <=> trans-Oct-2-enoyl-[acp] + NADH + H+ (R04958, EC 1.3.1.9). Catalysed by enoyl-[acyl-carrier protein] reductase I: A8C75_14425; enoyl-[acyl-carrier protein] reductase / trans-2-enoyl-CoA reductase (NAD+): A8C75_07695. Alternatively: Octanoyl-[acp] + NADP+ <=> trans-Oct-2-enoyl-[acp] + NADPH + H+ (R04959, EC 1.3.1.10). Catalysed by enoyl-[acyl-carrier protein] reductase I: A8C75_14425.
13) Octanoyl-[acp] + Malonyl-[acyl-carrier protein] => 3-Oxodecanoyl-[acp]. Octanoyl-[acp] + Malonyl-[acyl-carrier protein] <=> 3-Oxodecanoyl-[acp] + CO2 + Acyl-carrier protein (R04960, EC 2.3.1.179, 2.3.1.41). Catalysed by 3-oxoacyl-[acyl-carrier-protein] synthase I: A8C75_21090; 3-oxoacyl-[acyl-carrier-protein] synthase II: A8C75_09350.
14) 3-Oxodecanoyl-[acp] => (3R)-3-Hydroxydecanoyl-[acyl-carrier protein]. (3R)-3-Hydroxydecanoyl-[acyl-carrier protein] + NADP+ <=> 3-Oxodecanoyl-[acp] + NADPH (R04534, EC 1.1.1.100). Catalysed by 3-oxoacyl-[acyl-carrier protein] reductase: A8C75_02210, A8C75_02245, fabG, A8C75_15820, A8C75_19390.
15) (3R)-3-Hydroxydecanoyl-[acyl-carrier protein] => trans-Dec-2-enoyl-[acp]. (3R)-3-Hydroxydecanoyl-[acyl-carrier protein] <=> trans-Dec-2-enoyl-[acp] + H2O (R04535, EC 4.2.1.59). Catalysed by 3-hydroxyacyl-[acyl-carrier protein] dehydratase / trans-2-decenoyl-[acyl-carrier protein] isomerase: A8C75_21085; 3-hydroxyacyl-[acyl-carrier-protein] dehydratase: A8C75_02940.
16) trans-Dec-2-enoyl-[acp] => Decanoyl-[acp]. Decanoyl-[acp] + NAD+ <=> trans-Dec-2-enoyl-[acp] + NADH + H+ (R04961, EC 1.3.1.9). Catalysed by enoyl-[acyl-carrier protein] reductase I: A8C75_14425; enoyl-[acyl-carrier protein] reductase / trans-2-enoyl-CoA reductase (NAD+): A8C75_07695. Alternatively: Decanoyl-[acp] + NADP+ <=> trans-Dec-2-enoyl-[acp] + NADPH + H+ (R04962, EC 1.3.1.10). Catalysed by enoyl-[acyl-carrier protein] reductase I: A8C75_14425.
17) Decanoyl-[acp] + Malonyl-[acyl-carrier protein] => 3-Oxododecanoyl-[acp]. Decanoyl-[acp] + Malonyl-[acyl-carrier protein] <=> 3-Oxododecanoyl-[acp] + CO2 + Acyl-carrier protein (R04963, EC 2.3.1.179, 2.3.1.41). Catalysed by 3-oxoacyl-[acyl-carrier-protein] synthase I: A8C75_21090; 3-oxoacyl-[acyl-carrier-protein] synthase II: A8C75_09350.
18) 3-Oxododecanoyl-[acp] => (3R)-3-Hydroxydodecanoyl-[acyl-carrier protein]. (3R)-3-Hydroxydodecanoyl-[acyl-carrier protein] + NADP+ <=> 3-Oxododecanoyl-[acp] + NADPH + H+ (R04964, EC 1.1.1.100). Catalysed by 3-oxoacyl-[acyl-carrier protein] reductase: A8C75_02210, A8C75_02245, fabG, A8C75_15820, A8C75_19390.
19) (3R)-3-Hydroxydodecanoyl-[acyl-carrier protein] => trans-Dodec-2-enoyl-[acp]. (3R)-3-Hydroxydodecanoyl-[acyl-carrier protein] <=> trans-Dodec-2-enoyl-[acp] + H2O (R04965, EC 4.2.1.59). Catalysed by 3-hydroxyacyl-[acyl-carrier protein] dehydratase / trans-2-decenoyl-[acyl-carrier protein] isomerase: A8C75_21085; 3-hydroxyacyl-[acyl-carrier-protein] dehydratase: A8C75_02940.
20) trans-Dodec-2-enoyl-[acp] => Dodecanoyl-[acyl-carrier protein]. Dodecanoyl-[acyl-carrier protein] + NAD+ <=> trans-Dodec-2-enoyl-[acp] + NADH + H+ (R04724, EC 1.3.1.9). Catalysed by enoyl-[acyl-carrier protein] reductase I: A8C75_14425; enoyl-[acyl-carrier protein] reductase / trans-2-enoyl-CoA reductase (NAD+): A8C75_07695. Alternatively: Dodecanoyl-[acyl-carrier protein] + NADP+ <=> trans-Dodec-2-enoyl-[acp] + NADPH + H+ (R04725, EC 1.3.1.10). Catalysed by enoyl-[acyl-carrier protein] reductase I: A8C75_14425.
21) Dodecanoyl-[acyl-carrier protein] + Malonyl-[acyl-carrier protein] => 3-Oxotetradecanoyl-[acp]. Dodecanoyl-[acyl-carrier protein] + Malonyl-[acyl-carrier protein] <=> 3-Oxotetradecanoyl-[acp] + CO2 + Acyl-carrier protein (R04726, EC 2.3.1.179, 2.3.1.41). Catalysed by 3-oxoacyl-[acyl-carrier-protein] synthase I: A8C75_21090; 3-oxoacyl-[acyl-carrier-protein] synthase II: A8C75_09350.
22) 3-Oxotetradecanoyl-[acp] => (3R)-3-Hydroxytetradecanoyl-[acyl-carrier protein]. (3R)-3-Hydroxytetradecanoyl-[acyl-carrier protein] + NADP+ <=> 3-Oxotetradecanoyl-[acp] + NADPH + H+ (R04566, EC 1.1.1.100). Catalysed by 3-oxoacyl-[acyl-carrier protein] reductase: A8C75_02210, A8C75_02245, fabG, A8C75_15820, A8C75_19390.
23) (3R)-3-Hydroxytetradecanoyl-[acyl-carrier protein] => trans-Tetradec-2-enoyl-[acp]. (3R)-3-Hydroxytetradecanoyl-[acyl-carrier protein] <=> trans-Tetradec-2-enoyl-[acp] + H2O (R04568, EC 4.2.1.59). Catalysed by 3-hydroxyacyl-[acyl-carrier protein] dehydratase / trans-2-decenoyl-[acyl-carrier protein] isomerase: A8C75_21085; 3-hydroxyacyl-[acyl-carrier-protein] dehydratase: A8C75_02940.
24) trans-Tetradec-2-enoyl-[acp] => Tetradecanoyl-[acp]. Tetradecanoyl-[acp] + NAD+ <=> trans-Tetradec-2-enoyl-[acp] + NADH + H+ (R04966, EC 1.3.1.9). Catalysed by enoyl-[acyl-carrier protein] reductase I: A8C75_14425; enoyl-[acyl-carrier protein] reductase / trans-2-enoyl-CoA reductase (NAD+): A8C75_07695. Alternatively: Tetradecanoyl-[acp] + NADP+ <=> trans-Tetradec-2-enoyl-[acp] + NADPH + H+ (R04967, EC 1.3.1.10). Catalysed by enoyl-[acyl-carrier protein] reductase I: A8C75_14425.
25) Tetradecanoyl-[acp] + Malonyl-[acyl-carrier protein] => 3-Oxohexadecanoyl-[acp]. Tetradecanoyl-[acp] + Malonyl-[acyl-carrier protein] <=> 3-Oxohexadecanoyl-[acp] + CO2 + Acyl-carrier protein (R04968, EC 2.3.1.179, 2.3.1.41). Catalysed by 3-oxoacyl-[acyl-carrier-protein] synthase I: A8C75_21090; 3-oxoacyl-[acyl-carrier-protein] synthase II: A8C75_09350.
26) 3-Oxohexadecanoyl-[acp] => (3R)-3-Hydroxypalmitoyl-[acyl-carrier protein]. (3R)-3-Hydroxypalmitoyl-[acyl-carrier protein] + NADP+ <=> 3-Oxohexadecanoyl-[acp] + NADPH + H+ (R04543, EC 1.1.1.100). Catalysed by 3-oxoacyl-[acyl-carrier protein] reductase: A8C75_02210, A8C75_02245, fabG, A8C75_15820, A8C75_19390.
27) (3R)-3-Hydroxypalmitoyl-[acyl-carrier protein] => trans-Hexadec-2-enoyl-[acp]. (3R)-3-Hydroxypalmitoyl-[acyl-carrier protein] <=> trans-Hexadec-2-enoyl-[acp] + H2O (R04544, EC 4.2.1.59). Catalysed by 3-hydroxyacyl-[acyl-carrier protein] dehydratase / trans-2-decenoyl-[acyl-carrier protein] isomerase: A8C75_21085; 3-hydroxyacyl-[acyl-carrier-protein] dehydratase: A8C75_02940.
28) trans-Hexadec-2-enoyl-[acp] => Hexadecanoyl-[acp]. Hexadecanoyl-[acp] + NAD+ <=> trans-Hexadec-2-enoyl-[acp] + NADH + H+ (R04969, EC 1.3.1.9). Catalysed by enoyl-[acyl-carrier protein] reductase I: A8C75_14425; enoyl-[acyl-carrier protein] reductase / trans-2-enoyl-CoA reductase (NAD+): A8C75_07695. Alternatively: Hexadecanoyl-[acp] + NADP+ <=> trans-Hexadec-2-enoyl-[acp] + NADPH + H+ (R04970, EC 1.3.1.10). Catalysed by enoyl-[acyl-carrier protein] reductase I: A8C75_14425.

beta-Oxidation (module M00087, complete in this genome):
1) Palmitoyl-CoA => trans-Hexadec-2-enoyl-CoA. Palmitoyl-CoA + FAD <=> trans-Hexadec-2-enoyl-CoA + FADH2 (R01279, EC 1.3.8.7, 1.3.8.8, 1.3.99.-). Catalysed by acyl-CoA dehydrogenase: A8C75_19235; long-chain-acyl-CoA dehydrogenase: A8C75_19225; acyl-CoA dehydrogenase: fadE (A8C75_12060).
2) trans-Hexadec-2-enoyl-CoA <=> (S)-3-Hydroxyhexadecanoyl-CoA. (S)-3-Hydroxyhexadecanoyl-CoA <=> trans-Hexadec-2-enoyl-CoA + H2O (R04738, EC 4.2.1.17). Catalysed by enoyl-CoA hydratase: A8C75_10085; 3-hydroxyacyl-CoA dehydrogenase / enoyl-CoA hydratase / 3-hydroxybutyryl-CoA epimerase / enoyl-CoA isomerase: A8C75_13725, A8C75_18705.
3) (S)-3-Hydroxyhexadecanoyl-CoA <=> 3-Oxopalmitoyl-CoA. (S)-3-Hydroxyhexadecanoyl-CoA + NAD+ <=> 3-Oxopalmitoyl-CoA + NADH + H+ (R04737, EC 1.1.1.35). Catalysed by 3-hydroxyacyl-CoA dehydrogenase / enoyl-CoA hydratase / 3-hydroxybutyryl-CoA epimerase / enoyl-CoA isomerase: A8C75_13725, A8C75_18705.
4) 3-Oxopalmitoyl-CoA <=> Tetradecanoyl-CoA + Acetyl-CoA. Tetradecanoyl-CoA + Acetyl-CoA <=> CoA + 3-Oxopalmitoyl-CoA (R03991, EC 2.3.1.16). Catalysed by acetyl-CoA acyltransferase: fadA (A8C75_18700), A8C75_19260.
5) Tetradecanoyl-CoA => trans-Tetradec-2-enoyl-CoA. Tetradecanoyl-CoA + FAD <=> trans-Tetradec-2-enoyl-CoA + FADH2 (R03990, EC 1.3.8.7, 1.3.8.8, 1.3.99.-). Catalysed by acyl-CoA dehydrogenase: A8C75_19235; long-chain-acyl-CoA dehydrogenase: A8C75_19225; acyl-CoA dehydrogenase: fadE.
6) trans-Tetradec-2-enoyl-CoA <=> (S)-3-Hydroxytetradecanoyl-CoA. (S)-3-Hydroxytetradecanoyl-CoA <=> trans-Tetradec-2-enoyl-CoA + H2O (R04740, EC 4.2.1.17). Catalysed by enoyl-CoA hydratase: A8C75_10085; 3-hydroxyacyl-CoA dehydrogenase / enoyl-CoA hydratase / 3-hydroxybutyryl-CoA epimerase / enoyl-CoA isomerase: A8C75_13725, A8C75_18705.
7) (S)-3-Hydroxytetradecanoyl-CoA <=> 3-Oxotetradecanoyl-CoA. (S)-3-Hydroxytetradecanoyl-CoA + NAD+ <=> 3-Oxotetradecanoyl-CoA + NADH (R04739, EC 1.1.1.35). Catalysed by 3-hydroxyacyl-CoA dehydrogenase / enoyl-CoA hydratase / 3-hydroxybutyryl-CoA epimerase / enoyl-CoA isomerase: A8C75_13725, A8C75_18705.
8) 3-Oxotetradecanoyl-CoA <=> Lauroyl-CoA + Acetyl-CoA. Lauroyl-CoA + Acetyl-CoA <=> CoA + 3-Oxotetradecanoyl-CoA (R03858, EC 2.3.1.16). Catalysed by acetyl-CoA acyltransferase: fadA, A8C75_19260.
9) Lauroyl-CoA => 2-trans-Dodecenoyl-CoA. Lauroyl-CoA + FAD <=> 2-trans-Dodecenoyl-CoA + FADH2 (R03857, EC 1.3.8.7, 1.3.8.8, 1.3.99.-). Catalysed by acyl-CoA dehydrogenase: A8C75_19235; long-chain-acyl-CoA dehydrogenase: A8C75_19225; acyl-CoA dehydrogenase: fadE.
10) 2-trans-Dodecenoyl-CoA <=> (S)-3-Hydroxydodecanoyl-CoA. (S)-3-Hydroxydodecanoyl-CoA <=> 2-trans-Dodecenoyl-CoA + H2O (R04170, EC 4.2.1.17). Catalysed by enoyl-CoA hydratase: A8C75_10085; 3-hydroxyacyl-CoA dehydrogenase / enoyl-CoA hydratase / 3-hydroxybutyryl-CoA epimerase / enoyl-CoA isomerase: A8C75_13725, A8C75_18705.
11) (S)-3-Hydroxydodecanoyl-CoA <=> 3-Oxododecanoyl-CoA. (S)-3-Hydroxydodecanoyl-CoA + NAD+ <=> 3-Oxododecanoyl-CoA + NADH + H+ (R04741, EC 1.1.1.35). Catalysed by 3-hydroxyacyl-CoA dehydrogenase / enoyl-CoA hydratase / 3-hydroxybutyryl-CoA epimerase / enoyl-CoA isomerase: A8C75_13725, A8C75_18705.
12) 3-Oxododecanoyl-CoA <=> Decanoyl-CoA + Acetyl-CoA. Decanoyl-CoA + Acetyl-CoA <=> CoA + 3-Oxododecanoyl-CoA (R04742, EC 2.3.1.16). Catalysed by acetyl-CoA acyltransferase: fadA, A8C75_19260.
13) Decanoyl-CoA => trans-Dec-2-enoyl-CoA. Decanoyl-CoA + FAD <=> trans-Dec-2-enoyl-CoA + FADH2 (R04754, EC 1.3.8.7, 1.3.8.8, 1.3.99.-). Catalysed by acyl-CoA dehydrogenase: A8C75_19235; long-chain-acyl-CoA dehydrogenase: A8C75_19225; acyl-CoA dehydrogenase: fadE.
14) trans-Dec-2-enoyl-CoA <=> (S)-Hydroxydecanoyl-CoA. (S)-Hydroxydecanoyl-CoA <=> trans-Dec-2-enoyl-CoA + H2O (R04744, EC 4.2.1.17). Catalysed by enoyl-CoA hydratase: A8C75_10085; 3-hydroxyacyl-CoA dehydrogenase / enoyl-CoA hydratase / 3-hydroxybutyryl-CoA epimerase / enoyl-CoA isomerase: A8C75_13725, A8C75_18705.
15) (S)-Hydroxydecanoyl-CoA <=> 3-Oxodecanoyl-CoA. Reaction R04743. No gene is listed for this step.
16) 3-Oxodecanoyl-CoA <=> Octanoyl-CoA + Acetyl-CoA. Octanoyl-CoA + Acetyl-CoA <=> CoA + 3-Oxodecanoyl-CoA (R03778, EC 2.3.1.16). Catalysed by acetyl-CoA acyltransferase: fadA, A8C75_19260.
17) Octanoyl-CoA => trans-Oct-2-enoyl-CoA. Octanoyl-CoA + FAD <=> trans-Oct-2-enoyl-CoA + FADH2 (R03777, EC 1.3.8.7, 1.3.8.8, 1.3.99.-). Catalysed by acyl-CoA dehydrogenase: A8C75_19235; long-chain-acyl-CoA dehydrogenase: A8C75_19225; acyl-CoA dehydrogenase: fadE.
18) trans-Oct-2-enoyl-CoA <=> (S)-3-Hydroxyoctanoyl-CoA. (S)-3-Hydroxyoctanoyl-CoA <=> trans-Oct-2-enoyl-CoA + H2O (R04746, EC 4.2.1.17). Catalysed by enoyl-CoA hydratase: A8C75_10085; 3-hydroxyacyl-CoA dehydrogenase / enoyl-CoA hydratase / 3-hydroxybutyryl-CoA epimerase / enoyl-CoA isomerase: A8C75_13725, A8C75_18705.
19) (S)-3-Hydroxyoctanoyl-CoA <=> 3-Oxooctanoyl-CoA. (S)-3-Hydroxyoctanoyl-CoA + NAD+ <=> 3-Oxooctanoyl-CoA + NADH + H+ (R04745, EC 1.1.1.35). Catalysed by 3-hydroxyacyl-CoA dehydrogenase / enoyl-CoA hydratase / 3-hydroxybutyryl-CoA epimerase / enoyl-CoA isomerase: A8C75_13725, A8C75_18705.
20) 3-Oxooctanoyl-CoA <=> Hexanoyl-CoA + Acetyl-CoA. Hexanoyl-CoA + Acetyl-CoA <=> CoA + 3-Oxooctanoyl-CoA (R04747, EC 2.3.1.16). Catalysed by acetyl-CoA acyltransferase: fadA, A8C75_19260.
21) Hexanoyl-CoA => trans-Hex-2-enoyl-CoA. Hexanoyl-CoA + FAD <=> trans-Hex-2-enoyl-CoA + FADH2 (R04751, EC 1.3.8.7, 1.3.8.8, 1.3.99.-). Catalysed by acyl-CoA dehydrogenase: A8C75_19235; long-chain-acyl-CoA dehydrogenase: A8C75_19225; acyl-CoA dehydrogenase: fadE.
22) trans-Hex-2-enoyl-CoA <=> (S)-Hydroxyhexanoyl-CoA. (S)-Hydroxyhexanoyl-CoA <=> trans-Hex-2-enoyl-CoA + H2O (R04749, EC 4.2.1.17). Catalysed by enoyl-CoA hydratase: A8C75_10085; 3-hydroxyacyl-CoA dehydrogenase / enoyl-CoA hydratase / 3-hydroxybutyryl-CoA epimerase / enoyl-CoA isomerase: A8C75_13725, A8C75_18705.
23) (S)-Hydroxyhexanoyl-CoA <=> 3-Oxohexanoyl-CoA. (S)-Hydroxyhexanoyl-CoA + NAD+ <=> 3-Oxohexanoyl-CoA + NADH + H+ (R04748, EC 1.1.1.35). Catalysed by 3-hydroxyacyl-CoA dehydrogenase / enoyl-CoA hydratase / 3-hydroxybutyryl-CoA epimerase / enoyl-CoA isomerase: A8C75_13725, A8C75_18705.
24) 3-Oxohexanoyl-CoA <=> Butanoyl-CoA + Acetyl-CoA. Acetyl-CoA + Butanoyl-CoA <=> CoA + 3-Oxohexanoyl-CoA (R01177, EC 2.3.1.16, 2.3.1.9). Catalysed by acetyl-CoA C-acetyltransferase: A8C75_06910, A8C75_10520, A8C75_22200; acetyl-CoA acyltransferase: fadA, A8C75_19260.
25) Butanoyl-CoA <=> Crotonoyl-CoA. Butanoyl-CoA + FAD <=> FADH2 + Crotonoyl-CoA (R01175, EC 1.3.8.7, 1.3.99.-). Catalysed by acyl-CoA dehydrogenase: A8C75_19235; acyl-CoA dehydrogenase: fadE.
26) Crotonoyl-CoA <=> (S)-3-Hydroxybutanoyl-CoA. (S)-3-Hydroxybutanoyl-CoA <=> Crotonoyl-CoA + H2O (R03026, EC 4.2.1.17). Catalysed by enoyl-CoA hydratase: A8C75_10085; 3-hydroxyacyl-CoA dehydrogenase / enoyl-CoA hydratase / 3-hydroxybutyryl-CoA epimerase / enoyl-CoA isomerase: A8C75_13725, A8C75_18705.
27) (S)-3-Hydroxybutanoyl-CoA <=> Acetoacetyl-CoA. (S)-3-Hydroxybutanoyl-CoA + NAD+ <=> Acetoacetyl-CoA + NADH + H+ (R01975, EC 1.1.1.35). Catalysed by 3-hydroxyacyl-CoA dehydrogenase / enoyl-CoA hydratase / 3-hydroxybutyryl-CoA epimerase / enoyl-CoA isomerase: A8C75_13725, A8C75_18705.
28) Acetoacetyl-CoA <=> Acetyl-CoA. 2 Acetyl-CoA <=> CoA + Acetoacetyl-CoA (R00238, EC 2.3.1.16, 2.3.1.9). Catalysed by acetyl-CoA C-acetyltransferase: A8C75_06910, A8C75_10520, A8C75_22200; acetyl-CoA acyltransferase: fadA, A8C75_19260.

Fatty acid biosynthesis, initiation (module M00082, complete in this genome):
1) Acetyl-CoA => Malonyl-CoA. ATP + Acetyl-CoA + HCO3- <=> ADP + Orthophosphate + Malonyl-CoA (R00742, EC 6.4.1.2). Catalysed by acetyl-CoA carboxylase, biotin carboxylase subunit: A8C75_03520, A8C75_17160; acetyl-CoA carboxylase carboxyl transferase subunit alpha: A8C75_02965; acetyl-CoA carboxylase carboxyl transferase subunit beta: A8C75_12805; acetyl-CoA carboxylase biotin carboxyl carrier protein: A8C75_03515, A8C75_17155.
2) Malonyl-CoA => Malonyl-[acyl-carrier protein]. Malonyl-CoA + Acyl-carrier protein <=> CoA + Malonyl-[acyl-carrier protein] (R01626, EC 2.3.1.39). Catalysed by [acyl-carrier-protein] S-malonyltransferase: A8C75_09335.
3) From the substrate of step 1: Acetyl-CoA => Acetyl-[acyl-carrier protein]. Reaction R01624. No gene is listed for this step.
4) Acetyl-[acyl-carrier protein] + Malonyl-[acyl-carrier protein] => Acetoacetyl-[acp]. Reaction R04355 (A8C75_21090, A8C75_09350), as in step 1 of module M00083.
  Alternative to steps 3-4: Acetyl-CoA + Malonyl-[acyl-carrier protein] => Acetoacetyl-[acp]. Acetyl-CoA + Malonyl-[acyl-carrier protein] <=> Acetoacetyl-[acp] + CoA + CO2 (R10707, EC 2.3.1.180). Catalysed by acetoacetyl-[acyl-carrier protein] synthase: A8C75_02845.

Further reactions:
  Hexadecanoic acid => Palmitoyl-CoA. ATP + Hexadecanoic acid + CoA <=> AMP + Palmitoyl-CoA + Diphosphate (R01280, EC 6.2.1.3). Catalysed by long-chain-fatty-acid---CoA ligase: A8C75_18725.
  Hexadecanoyl-[acp] => 3-Oxostearoyl-[acp]. Hexadecanoyl-[acp] + Malonyl-[acyl-carrier protein] <=> 3-Oxostearoyl-[acp] + Acyl-carrier protein + CO2 (R07762, EC 2.3.1.179, 2.3.1.41). Catalysed by 3-oxoacyl-[acyl-carrier-protein] synthase I: A8C75_21090; 3-oxoacyl-[acyl-carrier-protein] synthase II: A8C75_09350.
  3-Oxostearoyl-[acp] => (3R)-3-Hydroxyoctadecanoyl-[acyl-carrier protein]. 3-Oxostearoyl-[acp] + NADPH + H+ <=> (3R)-3-Hydroxyoctadecanoyl-[acyl-carrier protein] + NADP+ (R07763, EC 1.1.1.100). Catalysed by 3-oxoacyl-[acyl-carrier protein] reductase: A8C75_02210, A8C75_02245, fabG, A8C75_15820, A8C75_19390.
  (3R)-3-Hydroxyoctadecanoyl-[acyl-carrier protein] => (2E)-Octadecenoyl-[acp]. (3R)-3-Hydroxyoctadecanoyl-[acyl-carrier protein] <=> (2E)-Octadecenoyl-[acp] + H2O (R07764, EC 2.3.1.-, 4.2.1.-). Catalysed by 3-hydroxyacyl-[acyl-carrier-protein] dehydratase: A8C75_02940.
  (2E)-Octadecenoyl-[acp] => Octadecanoyl-[acyl-carrier protein]. (2E)-Octadecenoyl-[acp] + NADH + H+ <=> Octadecanoyl-[acyl-carrier protein] + NAD+ (R07765, EC 1.3.1.9). Catalysed by enoyl-[acyl-carrier protein] reductase I: A8C75_14425.

Modules complete in this genome:
  beta-Oxidation, acyl-CoA synthesis (M00086)
  Fatty acid biosynthesis, initiation (M00082)
  Fatty acid biosynthesis, elongation (M00083)
  beta-Oxidation (M00087)

Related pathways:
  Citrate cycle (TCA cycle)
